CoA synthesis in an organism that the file does not name
Subsystem of ecMouseGEM (ecModels, model), a genome-scale metabolic model of an organism that the file does not name. It holds 4 reactions and 2 genes.

1. Pantothenate Kinase, Mitochondrial (MA-R01634), EC 2.7.1.33
   ATP + pantothenate -> ADP + H+ + D-4-phosphopantothenate  (mitochondria)
   Genes: Pank2

2. Pyrophasphatase (Dephospho Coenzyme A, Extracellular) (MA-R08204)
   H2O + dephospho-CoA -> AMP + 2 H+ + phosphopantetheine  (extracellular)

3. Phosphatase, Extracellular (MA-R08984)
   H2O + phosphopantetheine -> Pi + pantetheine  (extracellular)

4. Phosphopantothenate-Cysteine Ligase (No1) (MA-R11416No1)
   ATP + cysteine + D-4-phosphopantothenate + 0.00049603 prot_Q8VDG5 -> (R)-4-phosphopantothenoyl-cysteine + AMP + H+ + PPi  (cytosol)
   Genes: Ppcs

Genes: Pank2, Ppcs